243276.9 (emmamglass/PATHGENN): Reactions with no subsystem
Organism: Treponema pallidum subsp. pallidum str. Nichols
61 reactions and 32 genes.
Identifiers like mkc:kam1_162 are KEGG genes, often of other species, which seem to stand in for this genome's matching genes.

1. CTP:tRNA cytidylyltransferase, EC 2.7.7.72
   tRNA with a 3' cytidine + CTP ⇌ tRNA with a 3' CC + PPi + H+  (cytosol)
   Genes: mkc:kam1_162 or tpa:TP_0270

2. ATP:tRNA adenylyltransferase, EC 2.7.7.72
   tRNA with a 3' CC + ATP ⇌ tRNA with a 3' CCA end + PPi + H+  (cytosol)
   Genes: mkc:kam1_162 or tpa:TP_0270

3. Pled, EC 2.7.7.65
   2 GTP ⇌ cdiGMP + 2 PPi + 2 H+  (cytosol)
   Genes: aab:A4R43_11530 or dsf:UWK_03521 or pfla:Pflav_040780 or awa:AA650_14330 or tpw:TPANIC_0981 or hht:F506_03485 or dsf:UWK_03168

4. Phosphodiesterase (Misleading), EC 3.1.4.52
   H2O + cdiGMP ⇌ 5'-Phosphoguanylyl(3'->5')guanosine + H+  (cytosol)
   Genes: sks:FCN78_13890 or mad:HP15_p187g91

5. 3'(2'),5'-BISPHOSPHATE-NUCLEOTIDASE-RXN, EC 3.1.3.7
   Adenosine 3-5-bisphosphate + H2O → Phosphate + AMP  (cytosol)
   Genes: tpa:TP_0436 or kst:KSMBR1_2007 or dal:Dalk_2742 or tye:THEYE_A1886

6. ATP:adenylylsulfate 3'-phosphotransferase, EC 2.7.1.25
   Adenylylselenate + ATP ⇌ 3'-Phosphoadenylylselenate + ADP + H+  (cytosol)
   Genes: rop:ROP_09870 or alus:STSP2_01044 or rpc:RPC_4017 or dex:HWD60_19045 or rpe:RPE_1761

7. Purine-Nucleoside:Phosphate Ribosyltransferase, EC 2.4.2.1
   Purine + Ribose 1-phosphate → Nebularine + Phosphate  (cytosol)
   Genes: tpa:TP_0734

8. Fructokinase, EC 2.7.1.1, 2.7.1.4
   D-Fructose + ATP ⇌ ADP + H+ + D-fructose-6-phosphate  (cytosol)
   Genes: tpa:TP_0505

9. Glucose 6-Phosphate Dehydrogenase (G6P-A), EC 1.1.1.49
   NADP + 6-O-phosphonato-alpha-D-glucopyranose ⇌ NADPH + H+ + 6-phospho-D-glucono-1-5-lactone  (cytosol)
   Genes: tpa:TP_0478

10. Monocarboxylic acid amide amidohydrolase, EC 3.5.1.4
   Monocarboxylic acid amide + H2O ⇌ Carboxylic acid + NH3  (cytosol)
   Genes: vei:Veis_0353

11. Atp:L-Selenomethione S-Adenosyltransferase, EC 2.5.1.6
   Selenomethionine + H2O + ATP ⇌ Se-Adenosylselenomethionine + Phosphate + PPi + H+  (cytosol)
   Genes: tpa:TP_0794

12. N-Acetylmuramoyl-Ala amidohydrolase, EC 3.5.1.28
   N-Acetylmuramoyl-Ala + H2O ⇌ N-Acetyl-D-muramoate + L-Alanine  (cytosol)
   Genes: tpa:TP_0247 or bmeg:BG04_76

13. Protein biosynthesis
   0.05 L-Histidine + 0.5 L-Leucine + 0.5 L-Alanine + 0.25 L-Arginine + 0.5 L-Asparagine + 0.5 L-Aspartate + 0.05 L-Cysteine + 0.25 L-Glutamine + 0.5 L-Glutamate + 0.5 Glycine + 0.5 L-Isoleucine + 0.5 L-Lysine + 0.25 L-Methionine + 0.5 L-Phenylalanine + 0.25 L-Proline + 0.5 L-Serine + 0.5 L-Threonine + 0.05 L-Tryptophan + 0.25 L-Tyrosine + 0.5 L-Valine + H2O + 20 ATP → Protein biosynthesis + 20 ADP + 20 Phosphate  (cytosol)

14. Biomass Reaction
   0.4 Protein biosynthesis + 0.15 RNA transcription + 0.05 DNA replication + 0.05 Lipid + 0.2 Cofactor Pool + 20 H2O + 20 ATP → Biomass + 20 ADP + 20 Phosphate  (cytosol)

15. NADH:(quinone-acceptor) oxidoreductase, EC 1.6.5.2
   Vitamin K + NADH + H+ ⇌ Reduced Vitamin K + NAD  (cytosol)
   Genes: nth:Nther_0880

16. ATP:N-acetyl-D-glucosamine 1-phosphotransferase, EC 2.7.1.162
   N-Acetyl-beta-D-glucosamine + ATP ⇌ 2-acetamido-2-deoxy-1-O-phosphonato-alpha-D-glucopyranose + ADP + H+  (cytosol)
   Genes: meso:BSQ44_05305

17. Cytochrome C Oxidase, EC 1.7.2.1, 1.9.3.1
   4 Cytochrome c2+ + O2 + 4 H+ ⇌ 4 Cytochrome c3+ + 2 H2O  (cytosol)
   Genes: hhy:Halhy_4875

18. Hydrogen Sulfide Nadp Oxidoreductase
   H2S + 3 H2O + NADP ⇌ Sulfite + NADPH + 5 H+  (cytosol)
   Genes: rpc:RPC_0660

19. UDP-N-acetyl-D-glucosamine:protein-O-beta-N-acetyl-D-glucosaminyl transferase, EC 2.4.1.255
   [Protein]-L-serine + UDP-N-acetylglucosamine ⇌ [Protein]-3-O-(N-acetyl-D-glucosaminyl)-L-serine + UDP  (cytosol)
   Genes: ipa:Isop_0879

20. Glycerol-3-Phosphate: Acyl-Coa Acyltransferase (16:0), EC 2.3.1.15
   H+ + Glycerol-3-phosphate + Palmitoyl-CoA ⇌ CoA + 1-hexadecanoyl-sn-glycerol 3-phosphate  (cytosol)

21. palmitoyl-1-acylglycerol-3-phosphate O-acyltransferase, EC 2.3.1.51
   1-hexadecanoyl-sn-glycerol 3-phosphate + Palmitoyl-CoA ⇌ 1,2-dihexadecanoyl-sn-glycerol 3-phosphate + CoA  (cytosol)

22. diacylglycerol kinase (n-C16:0), EC 2.7.1.107
   1,2-Diacyl-sn-glycerol dihexadecanoyl + ATP ⇌ ADP + 1,2-dihexadecanoyl-sn-glycerol 3-phosphate  (cytosol)

23. CDP-Diacylglycerol pyrophostatase (n-C16:0), EC 3.6.1.26
   CDP-1,2-dihexadecanoylglycerol + H2O ⇌ CMP + H+ + 1,2-dihexadecanoyl-sn-glycerol 3-phosphate  (cytosol)

24. Nitrite:Nitrite Oxidoreductase, EC 1.7.6.1
   3 Nitrite ⇌ Nitrate + 2 NO + H2O + H+  (cytosol)

25. Nitric Oxide,Nad(P)H:Oxygen Oxidoreductase, EC 1.14.12.17
   NADH-P-OR-NOP + 2 O2 + 2 NO ⇌ NAD(P)+ + H+ + 2 Nitrate  (cytosol)

26. Pyrroline-5-Carboxylic Acid Dehydrogenase, EC 1.5.1.12
   2 H2O + 1-Pyrroline-5-carboxylate + NAD(P)+ ⇌ L-Glutamate + H+ + NADH-P-OR-NOP  (cytosol)

27. 4-Aminobenzoate Hydroxylase, EC 1.14.13.27
   O2 + 2 H+ + ABEE + NADH-P-OR-NOP ⇌ H2O + CO2 + p-Aminophenol + NAD(P)+  (cytosol)

28. rxn40643_c, EC 1.14.14.47
   2 L-Arginine + 3 Reduced-flavodoxins + 4 O2 + 4 H+ ⇌ 2 Citrulline + 3 Oxidized-flavodoxins + 4 H2O + 2 NO  (cytosol)

29. Myristicoyl-CoA desaturase (n-C14:0CoA -> n-C14:1CoA)
   Myristoyl-CoA + NADPH + O2 + 2 H+ ⇌ Tetradecenoyl-CoA + 2 H2O + NADP  (cytosol)

30. fatty acid oxidation (double bonds on even num. carbon), peroxisomal
   6 H2O + 6 NAD + NADPH + 6 O2 + 6 CoA + Tetradecenoyl-CoA ⇌ 6 NADH + NADP + 7 Acetyl-CoA + 6 H2O2 + 6 H+  (cytosol)

31. Cofactor Pool
   0.005 ABEE + 0.005 Mn2+ + 0.005 Fe2+ + 0.005 BIOT + 0.005 PAN + 0.005 Pyridoxol + 0.005 Folate + 0.005 Nicotinamide + 0.005 Riboflavin + 0.005 Thiamin + 0.005 Co2+ + 0.005 Mg + 0.005 Na+ + 0.005 Ca2+ + 0.005 K+ + 0.005 Cl- + 0.005 Acetyl-CoA + 0.0005 CoA + 0.0005 FAD + 0.005 NAD + 0.005 NADH + 0.005 NADP + 0.005 NADPH + 0.005 ATP + 0.005 ADP + 0.5 Phosphate + 0.005 PPi + 0.005 GTP + 0.005 GDP → Cofactor Pool  (cytosol)

32. Fatty acid oxidation (octadecenoate)
   octadecenoate + 8 H2O + ATP + 8 NAD + 9 CoA + 7 FAD ⇌ 8 NADH + PPi + AMP + 9 Acetyl-CoA + 9 H+ + 7 FADH2  (cytosol)

33. Fatty acid oxidation (double bond on even num. carbon), peroxisomal
   7 H2O + 7 NAD + NADPH + 7 O2 + 7 CoA + Hexadecenoyl-CoA ⇌ 7 NADH + NADP + 8 Acetyl-CoA + 7 H2O2 + 7 H+  (cytosol)

34. Fatty acid oxidation (double bond on even num. carbon), peroxisomal
   8 H2O + 8 NAD + NADPH + 8 O2 + 8 CoA + Octadecenoyl-CoA ⇌ 8 NADH + NADP + 9 Acetyl-CoA + 8 H2O2 + 8 H+  (cytosol)

35. FA_Synth
   H2O + 7 ATP + 14 NADPH + 8 Acetyl-CoA + 6 H+ → 14 NADP + 7 ADP + 7 Phosphate + 8 CoA + Palmitate  (cytosol)

36. (R)-2-hydroxybutane-1,2,4-tricarboxylate hydro-lyase [(1R,2S)-1-hydroxybutane-1,2,4-tricarboxylate-forming], EC 4.2.1.114
   Homocitrate ⇌ Homoisocitrate  (cytosol)

37. stearoyl-1-acylglycerol-3-phosphate O-acyltransferase, EC 2.3.1.51
   H+ + strcoa + 1-octadecanoyl-sn-glycerol 3-phosphate ⇌ 1,2-dioctadecanoyl-sn-glycerol 3-phosphate + CoA  (cytosol)

38. cardiolipin hydrolase (periplasm, n-C18:0)
   cardiolipin tetraoctadecanoyl + H2O ⇌ 1,2-dioctadecanoyl-sn-glycerol 3-phosphate + Phosphatidylglycerol dioctadecanoyl  (cytosol)

39. Lipid composition
   0.005 Phosphatidylglycerophosphate ditetradecanoyl + 0.005 Phosphatidylglycerophosphate dihexadecanoyl + 0.005 Phosphatidylglycerol dioctadecanoyl + 0.005 Diglucosyl-1,2 dipalmitoylglycerol + 0.005 Diglucosyl-1,2 dimyristoylglycerol + 0.005 Monoglucosyl-1,2 dipalmitoylglycerol + 0.005 Monoglucosyl-1,2 dimyristoylglycerol → Lipid  (cytosol)

40. cardiolipin synthase (periplasmic, n-C18:0)
   2 Phosphatidylglycerol dioctadecanoyl ⇌ Glycerol + cardiolipin tetraoctadecanoyl  (cytosol)

41. L-lysine:oxygen 6-oxidoreductase (deaminating), EC 1.4.3.20
   H2O + O2 + L-Lysine ⇌ 2-Aminoadipate 6-semialdehyde + NH3 + H2O2  (cytosol)

42. DNA replication
   dATP + 0.5 dCTP + TTP + 0.5 dGTP + 4 ATP + H2O → DNA replication + 4 ADP + 4 Phosphate + PPi  (cytosol)

43. Deoxycytidine kinase, EC 2.7.1.74
   ATP + Deoxycytidine → H+ + dCMP + dGDP  (cytosol)

44. Sodium Pump, EC 3.6.3.9, 7.2.2.l
   H2O [extracellular] + ATP [cytosol] + 2 K+ [extracellular] + 3 Na+ [extracellular] ⇌ 2 K+ [cytosol] + 3 Na+ [cytosol] + ADP [cytosol] + Phosphate [cytosol] + H+ [cytosol]

45. stearoyl-CoA desaturase (n-C18:0CoA -> n-C18:1CoA)
   NADPH + O2 + 2 H+ + strcoa ⇌ Octadecenoyl-CoA + 2 H2O + NADP  (cytosol)

46. fatty-acid--CoA ligase (octadecenoate)
   ATP + CoA + octadecenoate ⇌ PPi + AMP + Octadecenoyl-CoA  (cytosol)

47. RNA transcription
   0.5 CTP + 0.5 UTP + 2 ATP + 0.5 GTP + H2O → RNA transcription + 2 ADP + 2 Phosphate + PPi  (cytosol)

48. Phosphatidylglycerol synthase (n-C16:0), EC 2.7.8.5
   CDP-1,2-dihexadecanoylglycerol + Glycerol-3-phosphate ⇌ CMP + Phosphatidylglycerophosphate dihexadecanoyl  (cytosol)

49. rxn41598_c, EC 1.18.6.2
   12 Reduced-ferredoxins + 40 H2O + 40 ATP + N2 ⇌ 12 Oxidized-ferredoxins + 40 ADP + 40 Phosphate + 2 NH3 + 26 H+ + 3 H2  (cytosol)

50. Palmitoyl-CoA desaturase (n-C16:0CoA -> n-C16:1CoA)
   NADPH + O2 + 2 H+ + Palmitoyl-CoA ⇌ Hexadecenoyl-CoA + 2 H2O + NADP  (cytosol)

51. myristoyl-glycerol-3-phosphate O-acyltransferase, EC 2.3.1.15
   Glycerol-3-phosphate + Myristoyl-CoA ⇌ 1-tetradecanoyl-sn-glycerol 3-phosphate + CoA  (cytosol)

52. myristoyl-1-acylglycerol-3-phosphate O-acyltransferase, EC 2.3.1.51
   H+ + Myristoyl-CoA + 1-tetradecanoyl-sn-glycerol 3-phosphate ⇌ 1,2-ditetradecanoyl-sn-glycerol 3-phosphate + CoA  (cytosol)

53. diacylglycerol kinase (n-C14:0), EC 2.7.1.107
   1,2-Diacyl-sn-glycerol ditetradecanoyl + ATP ⇌ ADP + 1,2-ditetradecanoyl-sn-glycerol 3-phosphate  (cytosol)

54. CDP-Diacylglycerol pyrophostatase (n-C14:0), EC 3.6.1.26
   CDP-1,2-ditetradecanoylglycerol + H2O ⇌ CMP + H+ + 1,2-ditetradecanoyl-sn-glycerol 3-phosphate  (cytosol)

55. Phosphatidylglycerol synthase (n-C14:0), EC 2.7.8.5
   CDP-1,2-ditetradecanoylglycerol + Glycerol-3-phosphate ⇌ CMP + Phosphatidylglycerophosphate ditetradecanoyl  (cytosol)

56. Lumped Isoleucine Synthesis, EC 1.1.1.86, 4.2.1.9
   NADPH + H+ + 2-Aceto-2-hydroxybutanoate ⇌ H2O + NADP + 3MOP  (cytosol)

57. palmitoyl-UDP-glucosyltransferase (monoglucosyl)
   UDP-glucose + 1,2-Diacyl-sn-glycerol dihexadecanoyl ⇌ UDP + Monoglucosyl-1,2 dipalmitoylglycerol  (cytosol)

58. palmitoyl-UDP-glucosyltransferase (diglucosyl)
   UDP-glucose + Monoglucosyl-1,2 dipalmitoylglycerol ⇌ UDP + Diglucosyl-1,2 dipalmitoylglycerol  (cytosol)

59. myristoyl-UDP-glucosyltransferase (monoglucosyl)
   UDP-glucose + 1,2-Diacyl-sn-glycerol ditetradecanoyl ⇌ UDP + Monoglucosyl-1,2 dimyristoylglycerol  (cytosol)

60. myristoyl-UDP-glucosyltransferase (diglucosyl)
   UDP-glucose + Monoglucosyl-1,2 dimyristoylglycerol ⇌ UDP + Diglucosyl-1,2 dimyristoylglycerol  (cytosol)

61. E 4 Hydroxy 3 Methylbut 2 En 1 Yl Diphosphate Oxidized Ferredoxin Oxidoreductase Hydrating
   10 H+ + 5 2-C-methyl-D-erythritol2-4-cyclodiphosphate + 2 Reducedferredoxin ⇌ 5 H2O + 5 1-Hydroxy-2-methyl-2-butenyl 4-diphosphate + 2 Oxidizedferredoxin  (cytosol)

Genes: mkc:kam1_162, tpa:TP_0270, aab:A4R43_11530, dsf:UWK_03521, pfla:Pflav_040780, awa:AA650_14330, tpw:TPANIC_0981, hht:F506_03485, dsf:UWK_03168, sks:FCN78_13890, mad:HP15_p187g91, tpa:TP_0436, kst:KSMBR1_2007, dal:Dalk_2742, tye:THEYE_A1886, rop:ROP_09870, alus:STSP2_01044, rpc:RPC_4017, dex:HWD60_19045, rpe:RPE_1761, tpa:TP_0734, tpa:TP_0505, tpa:TP_0478, vei:Veis_0353, tpa:TP_0794, tpa:TP_0247, bmeg:BG04_76, nth:Nther_0880, meso:BSQ44_05305, hhy:Halhy_4875, rpc:RPC_0660, ipa:Isop_0879